Exchange and demand reactions in Klebsiella pneumoniae UHKPC24
Subsystem of AGORA2 Klebsiella pneumoniae UHKPC24, a genome-scale metabolic model of Klebsiella pneumoniae UHKPC24, version 2.01. It holds 2 reactions.

Boundary reactions, cytoplasm, leaves the system: N-Methyl-2-oxoglutaramate.

Boundary reactions, extracellular, both ways: mucolactone.